One subsystem of E_coli_UTI89 (behzadk/ParaGEM), a genome-scale metabolic model of an organism or community that the file does not name: 3 reactions and 10 genes.
The model file names no subsystems; reactions are grouped by the subsystem or pathway that their identifiers have in BiGG, VMH, KEGG or MetaCyc, so a group may be only a fragment of its pathway.

1. HPA permease
   H+ [periplasm] + 3 Hydroxyphenylacetic acid [periplasm] => H+ [cytosol] + 3 Hydroxyphenylacetic acid [cytosol]
   Genes: ABE07843_1

2. HPA monooxygenase, EC 1.14.14.9
   H+ + NADH + O2 + 3 Hydroxyphenylacetic acid => H2O + NAD+ + 3-4-Dihydroxyphenylacetate  (cytosol)
   Genes: ABE07845_1 and ABE07846_1

3. Phenylacetic acid transport via outer membrane porin
   Phenylacetic acid [extracellular space] <=> Phenylacetic acid [periplasm]
   Genes: ABE05785_1 or ABE06486_1 or ABE07096_1 or ABE07290_1 or ABE07606_1 or ABE07964_1 or ABE09630_1

Genes: ABE07843_1, ABE07845_1, ABE07846_1, ABE05785_1, ABE06486_1, ABE07096_1, ABE07290_1, ABE07606_1, ABE07964_1, ABE09630_1

Subsystem: Aromatic Acid Breakdown